Folate biosynthesis in Lacticaseibacillus rhamnosus
Subsystem of Lactobacillus rhamnosus strain 4B15 (Tjmoutinho/Lactobacillus), a genome-scale metabolic model of Lacticaseibacillus rhamnosus. It holds 4 reactions and 2 genes.
The model file names no subsystems; reactions are grouped by the subsystem or pathway that their identifiers have in BiGG, VMH, KEGG or MetaCyc, so a group may be only a fragment of its pathway.

reaction | equation | compartment | EC | gene rule | PMID
5,6,7,8-tetrahydrobiopterin:NAD+ oxidoreductase | NADH + H+ + Dihydrobiopterin <-> NAD + Tetrahydrobiopterin | cytosol | 1.5.1.34, 1.6.99.7 | 47715_._288_._peg_._3059 | -
5,6,7,8-tetrahydrobiopterin:NADP+ oxidoreductase | NADPH + H+ + Dihydrobiopterin <-> NADP + Tetrahydrobiopterin | cytosol | 1.5.1.34 | 47715_._288_._peg_._3059 | -
7,8-dihydropteroate:L-glutamate ligase (ADP-forming) | ATP + L-Glutamate + Dihydropteroate -> ADP + Phosphate + H+ + Dihydrofolate | cytosol | 6.3.2.12, 6.3.2.17 | 47715_._288_._peg_._122 and 47715_._288_._peg_._122 | -
Tetrahydrofolate:L-glutamate gamma-ligase (ADP-forming) | ATP + L-Glutamate + Tetrahydrofolate -> ADP + Phosphate + H+ + THF-L-glutamate | cytosol | 6.3.2.17 | 47715_._288_._peg_._122 and 47715_._288_._peg_._122 | -

Genes: 47715_._288_._peg_._3059, 47715_._288_._peg_._122